One subsystem of lane122s000534_megahit (franciscozorrilla/soil_auxo), a genome-scale metabolic model of an organism or community that the file does not name: 22 reactions and 17 genes.
The model file names no subsystems; reactions are grouped by the subsystem or pathway that their identifiers have in BiGG, VMH, KEGG or MetaCyc, so a group may be only a fragment of its pathway.

1. Aminobutyraldehyde dehydrogenase, EC 1.2.1.-, 1.2.1.19, 1.2.1.3
   4-Aminobutanal + H2O + Nicotinamide adenine dinucleotide => 4-Aminobutanoate + 2 H+ + Nicotinamide adenine dinucleotide - reduced  (cytosol)
   Genes: k141_35_flag_0_multi_262_9760_len_131185_118 or k141_42_flag_0_multi_282_5735_len_390451_147

2. 4-aminobutyrate transaminase, EC 2.6.1.19
   4-Aminobutanoate + 2-Oxoglutarate => L-Glutamate + Succinic semialdehyde  (cytosol)
   Genes: k141_23_flag_1_multi_310_0000_len_322474_41

3. N-acetylglutamate synthase, EC 2.3.1.1
   Acetyl-CoA + L-Glutamate => N-Acetyl-L-glutamate + Coenzyme A + H+  (cytosol)
   Genes: k141_23_flag_1_multi_310_0000_len_322474_139

4. Acetylglutamate kinase, EC 2.7.2.8
   N-Acetyl-L-glutamate + ATP => N-Acetyl-L-glutamyl 5-phosphate + ADP  (cytosol)

5. N-acetyl-g-glutamyl-phosphate reductase, EC 1.2.1.38
   N-Acetyl-L-glutamate 5-semialdehyde + Nicotinamide adenine dinucleotide phosphate + Phosphate <=> N-Acetyl-L-glutamyl 5-phosphate + H+ + Nicotinamide adenine dinucleotide phosphate - reduced  (cytosol)

6. Acetylornithine transaminase, EC 2.6.1.11
   N2-Acetyl-L-ornithine + 2-Oxoglutarate <=> N-Acetyl-L-glutamate 5-semialdehyde + L-Glutamate  (cytosol)
   Genes: k141_23_flag_1_multi_310_0000_len_322474_41

7. Glutamate 5-kinase, EC 2.7.2.11
   ATP + L-Glutamate => ADP + L-Glutamate 5-phosphate  (cytosol)

8. Glutamate-5-semialdehyde dehydrogenase, EC 1.2.1.41
   L-Glutamate 5-phosphate + H+ + Nicotinamide adenine dinucleotide phosphate - reduced => L-Glutamate 5-semialdehyde + Nicotinamide adenine dinucleotide phosphate + Phosphate  (cytosol)
   Genes: k141_16_flag_0_multi_268_9326_len_143315_14

9. L-glutamate 5-semialdehyde dehydratase (spontaneous)
   L-Glutamate 5-semialdehyde => 1-Pyrroline-5-carboxylate + H2O + H+  (cytosol)
   Genes: none (spontaneous)

10. 1-pyrroline-5-carboxylate dehydrogenase, EC 1.2.1.88, 1.5.1.12
   1-Pyrroline-5-carboxylate + 2 H2O + Nicotinamide adenine dinucleotide => L-Glutamate + H+ + Nicotinamide adenine dinucleotide - reduced  (cytosol)
   Genes: k141_23_flag_1_multi_310_0000_len_322474_13 or k141_33_flag_0_multi_333_0000_len_76592_30

11. Pyrroline-5-carboxylate reductase(nadh), EC 1.5.1.2, 1.5.99.8
   1-Pyrroline-5-carboxylate + 2 H+ + Nicotinamide adenine dinucleotide - reduced => Nicotinamide adenine dinucleotide + L-Proline  (cytosol)
   Genes: k141_24_flag_0_multi_326_0000_len_144758_90

12. Ornithine cyclodeaminase, EC 4.3.1.12
   Ornithine <=> Ammonium + L-Proline  (cytosol)
   Genes: k141_23_flag_1_multi_310_0000_len_322474_6

13. Proline dehydrogenase, EC 1.5.-.-, 1.5.99.8
   Flavin adenine dinucleotide oxidized + L-Proline => 1-Pyrroline-5-carboxylate + Flavin adenine dinucleotide reduced + H+  (cytosol)
   Genes: k141_23_flag_1_multi_310_0000_len_322474_13 or k141_33_flag_0_multi_333_0000_len_76592_30

14. Succinate-semialdehyde dehydrogenase (NAD), EC 1.2.1.16, 1.2.1.24
   H2O + Nicotinamide adenine dinucleotide + Succinic semialdehyde => 2 H+ + Nicotinamide adenine dinucleotide - reduced + Succinate  (cytosol)
   Genes: k141_10_flag_1_multi_296_0000_len_56248_41 or k141_10_flag_1_multi_296_0000_len_56248_49 or k141_12_flag_0_multi_314_9523_len_79123_24

15. Succinate-semialdehyde dehydrogenase (NADP), EC 1.2.1.16, 1.2.1.79
   H2O + Nicotinamide adenine dinucleotide phosphate + Succinic semialdehyde => 2 H+ + Nicotinamide adenine dinucleotide phosphate - reduced + Succinate  (cytosol)
   Genes: k141_10_flag_1_multi_296_0000_len_56248_41 or k141_10_flag_1_multi_296_0000_len_56248_49 or k141_12_flag_0_multi_314_9523_len_79123_24 or k141_35_flag_0_multi_262_9760_len_131185_118

16. Aminopeptidase (pro-gly)
   H2O + L-Prolinylglycine => Glycine + L-Proline  (cytosol)
   Genes: k141_22_flag_1_multi_268_0000_len_317126_268 or k141_33_flag_0_multi_333_0000_len_76592_36

17. Argininosuccinate synthase, EC 6.3.4.5
   L-Aspartate + ATP + L-Citrulline => AMP + N(omega)-(L-Arginino)succinate + H+ + Diphosphate  (cytosol)
   Genes: k141_25_flag_1_multi_313_9178_len_392467_151

18. Argininosuccinate lyase, EC 4.3.2.1
   N(omega)-(L-Arginino)succinate <=> L-Arginine + Fumarate  (cytosol)
   Genes: k141_25_flag_1_multi_313_9178_len_392467_151

19. Carbamoyl-phosphate synthase (glutamine-hydrolysing), EC 6.3.5.5
   2 ATP + L-Glutamine + H2O + Bicarbonate => 2 ADP + Carbamoyl phosphate + L-Glutamate + 2 H+ + Phosphate  (cytosol)
   Genes: k141_4_flag_0_multi_276_9794_len_161138_73

20. Trans-4-Hydroxy-L-proline:NAD+ 5-oxidoreductase Arginine and proline metabolism EC:1.5.1.2, EC 1.5.1.12
   Trans 4 Hydroxy L proline + Nicotinamide adenine dinucleotide <=> L 1 Pyrroline 3 hydroxy 5 carboxylate + 2 H+ + Nicotinamide adenine dinucleotide - reduced  (cytosol)
   Genes: k141_33_flag_0_multi_333_0000_len_76592_30

21. L-1-pyrroline-3-hydroxy-5-carboxylate dehydrogenase, EC 1.2.1.88, 1.5.1.12
   L 1 Pyrroline 3 hydroxy 5 carboxylate + 2 H2O + Nicotinamide adenine dinucleotide => L erythro 4 Hydroxyglutamate + H+ + Nicotinamide adenine dinucleotide - reduced  (cytosol)
   Genes: k141_33_flag_0_multi_333_0000_len_76592_30

22. L erythro 4 Hydroxyglutamate2 oxoglutarate aminotransferase, EC 2.6.1.23
   2-Oxoglutarate + L erythro 4 Hydroxyglutamate => 4 Hydroxy 2 oxoglutarate + L-Glutamate  (cytosol)
   Genes: k141_12_flag_0_multi_314_9523_len_79123_36

Genes: k141_23_flag_1_multi_310_0000_len_322474_41, k141_35_flag_0_multi_262_9760_len_131185_118, k141_42_flag_0_multi_282_5735_len_390451_147, k141_23_flag_1_multi_310_0000_len_322474_139, k141_22_flag_1_multi_268_0000_len_317126_268, k141_33_flag_0_multi_333_0000_len_76592_36, k141_25_flag_1_multi_313_9178_len_392467_151, k141_4_flag_0_multi_276_9794_len_161138_73, k141_12_flag_0_multi_314_9523_len_79123_36, k141_16_flag_0_multi_268_9326_len_143315_14, k141_33_flag_0_multi_333_0000_len_76592_30, k141_23_flag_1_multi_310_0000_len_322474_6, k141_23_flag_1_multi_310_0000_len_322474_13, k141_24_flag_0_multi_326_0000_len_144758_90, k141_10_flag_1_multi_296_0000_len_56248_41, k141_10_flag_1_multi_296_0000_len_56248_49, k141_12_flag_0_multi_314_9523_len_79123_24

Subsystem: Arginine and proline metabolism